AGORA2 Clostridium clostridioforme 90A8: Ascorbate and aldarate metabolism
Organism: Clostridium clostridioforme 90A8
5 reactions and 11 genes.

1. galactarate dehydratase, EC 4.2.1.42
   D-Galactarate -> 5-Dehydro-4-deoxy-D-glucarate + H2O  (cytosol)
   Genes: HMPREF1090_RS24605 or (HMPREF1090_RS27670 or WP_002585746.1 or HMPREF1090_RS18085 or HMPREF1090_RS28225)

2. 5-Dehydro-4-deoxy-D-glucarate hydro-lyase (decarboxylating), irreversible
   5-Dehydro-4-deoxy-D-glucarate + H+ -> 2,5-Dioxopentanoate + CO2 + H2O  (cytosol)
   Genes: WP_002585802.1

3. glucarate dehydratase, EC 4.2.1.40
   D-glucarate(2-) -> 5-Dehydro-4-deoxy-D-glucarate + H2O  (cytosol)
   Genes: HMPREF1090_RS24600 or WP_002583223.1 or WP_002583217.1 or HMPREF1090_RS24630

4. D-glucarate hydro-lyase, EC 4.2.1.40
   D-glucarate(2-) -> 2-Dehydro-3-deoxy-D-glucarate + H2O  (cytosol)
   Genes: HMPREF1090_RS24630 or WP_002583223.1 or WP_002583217.1 or HMPREF1090_RS24600

5. L-Gulono-1,4-lactone lactonohydrolase
   L-gulono-1,4-lactone + H2O <-> L-gulonate + H+  (cytosol)
   Genes: WP_002585483.1

Genes: WP_002585802.1, HMPREF1090_RS24605, HMPREF1090_RS27670, WP_002585746.1, HMPREF1090_RS18085, HMPREF1090_RS28225, HMPREF1090_RS24600, WP_002583223.1, WP_002583217.1, HMPREF1090_RS24630, WP_002585483.1